Bacillus_sp._bc15 (ranjanpornl/smetana_tests): Fatty Acid Degradation
Organism: Bacillus sp. bc15
6 reactions and 2 genes.
The model file names no subsystems; reactions are grouped by the subsystem or pathway that their identifiers have in BiGG, VMH, KEGG or MetaCyc, so a group may be only a fragment of its pathway.

1. Acyl-CoA dehydrogenase (hexanoyl-CoA) (ACOAD2), EC 1.3.1.44
   H+ + Trans-Hex-2-enoyl-CoA + Nicotinamide adenine dinucleotide - reduced <=> Hexanoyl-CoA (n-C6:0CoA) + Nicotinamide adenine dinucleotide  (cytosol)
   Genes: BUA87_RS14745 or BUA87_RS14750

2. Acyl-CoA dehydrogenase (octanoyl-CoA) (ACOAD3), EC 1.3.99.3
   Nicotinamide adenine dinucleotide + Octanoyl-CoA (n-C8:0CoA) <=> H+ + Nicotinamide adenine dinucleotide - reduced + Trans-Oct-2-enoyl-CoA  (cytosol)
   Genes: BUA87_RS14745 or BUA87_RS14750

3. Acyl-CoA dehydrogenase (tetradecanoyl-CoA) (ACOAD6), EC 1.3.99.3
   Nicotinamide adenine dinucleotide + Tetradecanoyl-CoA (n-C14:0CoA) <=> H+ + Nicotinamide adenine dinucleotide - reduced + Trans-Tetradec-2-enoyl-CoA  (cytosol)
   Genes: BUA87_RS14745 or BUA87_RS14750

4. BTCR
   Butanoyl-CoA + Nicotinamide adenine dinucleotide => But-2-enoyl-coa + H+ + Nicotinamide adenine dinucleotide - reduced  (cytosol)

5. BUTH
   But-2-enoyl-coa + H2O <=> (S)-3-Hydroxybutanoyl-CoA  (cytosol)

6. HBCH
   (S)-3-Hydroxybutanoyl-CoA + 4 H+ => Crotonyl-CoA + H2O  (cytosol)